Pentose phosphate pathway in Enterococcus asini ATCC 700915
Subsystem of EMBL GEMs Enterococcus asini ATCC 700915, a genome-scale metabolic model of Enterococcus asini ATCC 700915. It holds 12 reactions and 11 genes.
The model file names no subsystems; reactions are grouped by the subsystem or pathway that their identifiers have in BiGG, VMH, KEGG or MetaCyc, so a group may be only a fragment of its pathway.

- 2-Dehydro-3-deoxy-D-gluconate 6-phosphate => Glyceraldehyde 3-phosphate + Pyruvate in the cytosol. 2-dehydro-3-deoxy-phosphogluconate aldolase (EC 4.1.2.55), encoded by I579_RS02415 [WP_010752782_1].
- Glyceraldehyde 3-phosphate + Sedoheptulose 7-phosphate <=> D-Erythrose 4-phosphate + D-Fructose 6-phosphate in the cytosol. Transaldolase (EC 2.2.1.2), encoded by I579_RS03625 [WP_010752722_1].
- Sedoheptulose 1,7-bisphosphate <=> Dihydroxyacetone phosphate + D-Erythrose 4-phosphate in the cytosol. Sedoheptulose 1,7-bisphosphate D-glyceraldehyde-3-phosphate-lyase (EC 4.1.2.13), encoded by I579_RS02125 [WP_010752842_1].
- D-Erythrose 4-phosphate + D-Xylulose 5-phosphate <=> D-Fructose 6-phosphate + Glyceraldehyde 3-phosphate in the cytosol. Transketolase (EC 2.2.1.1), encoded by tkt [WP_010753638_1].
- Alpha-D-Ribose 5-phosphate + D-Xylulose 5-phosphate <=> Glyceraldehyde 3-phosphate + Sedoheptulose 7-phosphate in the cytosol. Transketolase (EC 2.2.1.1), encoded by tkt [WP_010753638_1].
- ATP + Sedoheptulose 7-phosphate => ADP + H+ + Sedoheptulose 1,7-bisphosphate in the cytosol. Phosphofructokinase (s7p) (EC 2.7.1.11), no gene assigned.
- D-Glucose 6-phosphate + NADP+ <=> 6-phospho-D-glucono-1,5-lactone + H+ + NADPH in the cytosol. Glucose 6-phosphate dehydrogenase (EC 1.1.1.49), encoded by zwf [WP_010754108_1].
- 6-phospho-D-glucono-1,5-lactone + H2O => 6-Phospho-D-gluconate + H+ in the cytosol. 6-phosphogluconolactonase (EC 3.1.1.31), encoded by I579_RS02335 [WP_010752800_1].
- 6-Phospho-D-gluconate + NADP+ => CO2 + NADPH + D-Ribulose 5-phosphate in the cytosol. Phosphogluconate dehydrogenase (EC 1.1.1.44), encoded by gnd [WP_010752921_1] or gndA [WP_010753257_1].
- D-Ribulose 5-phosphate <=> D-Xylulose 5-phosphate in the cytosol. Ribulose 5-phosphate 3-epimerase (EC 5.1.3.1), encoded by rpe [WP_010754902_1].
- Alpha-D-Ribose 5-phosphate <=> D-Ribulose 5-phosphate in the cytosol. Ribose-5-phosphate isomerase (EC 5.3.1.6), encoded by rpiA [WP_010754776_1].
- D-Glucose 6-phosphate <=> Beta D glucose 6 phosphate in the cytosol. Glucose 6 phosphate isomerase (EC 5.3.1.9), encoded by I579_RS00210 [WP_010753219_1].

Genes: I579_RS02415, I579_RS02125, zwf, I579_RS00210, gnd, gndA, I579_RS02335, rpe, rpiA, I579_RS03625, tkt